One subsystem of BC (cumbof/muODE), a genome-scale metabolic model of an organism or community that the file does not name: 4 reactions and 1 gene.

- D-glucose-6-phosphate ⇌ Inositol 3-phosphate in the cytosol. 1D-myo-inositol-3-phosphate lyase (isomerizing) (EC 5.5.1.4), encoded by CP022412_2_3123.
- 6-O-phosphonato-alpha-D-glucopyranose ⇌ Inositol 3-phosphate in the cytosol. 1D-myo-inositol-3-phosphate lyase (isomerizing) (EC 5.5.1.4), encoded by CP022412_2_3123.
- beta-D-Glucose 6-phosphate ⇌ Inositol 3-phosphate in the cytosol. 1D-myo-inositol-3-phosphate lyase (isomerizing) (EC 5.5.1.4), encoded by CP022412_2_3123.
- H2O + D-glucose-6-phosphate → Phosphate + L-Inositol in the cytosol. myo-Inositol Synthesis (EC 5.5.1.4), encoded by CP022412_2_3123.

Subsystem: myo-inositol biosynthesis